One subsystem of EMBL GEMs Virgibacillus massiliensis Vm 5, a genome-scale metabolic model of Virgibacillus massiliensis Vm 5: 4 reactions and 5 genes.
The model file names no subsystems; reactions are grouped by the subsystem or pathway that their identifiers have in BiGG, VMH, KEGG or MetaCyc, so a group may be only a fragment of its pathway.

1. R R  butanediol dehydrogenase, EC 1.1.1.4
   NAD+ + R R 2 3 Butanediol ⇌ H+ + NADH + R Acetoin  (cytosol)
   Genes: WP_038244969.1

2. Butyrate kinase, EC 2.7.2.7
   ATP + Butyrate (n-C4:0) → ADP + Butanoyl phosphate  (cytosol)
   Genes: WP_031335514.1

3. Phosphate butyryltransferase, EC 2.3.1.19
   Butanoyl-CoA + Phosphate ⇌ CoA + Butanoyl phosphate  (cytosol)
   Genes: WP_021289866.1 or WP_074436653.1

4. HCO3 equilibration reaction, EC 4.2.1.1
   CO2 + H2O ⇌ H+ + Bicarbonate  (cytosol)
   Genes: WP_021290319.1 (can also be spontaneous)

Genes: WP_038244969.1, WP_031335514.1, WP_021290319.1, WP_021289866.1, WP_074436653.1

Subsystem: Butanoate metabolism